Gut microbiome atlas model msp_0527: Streptomycin biosynthesis
Organism: [Clostridium] sp. CAG:307 (metagenomic species pangenome msp_0527)
6 reactions.
The model file names no subsystems; reactions are grouped by the subsystem or pathway that their identifiers have in BiGG, VMH, KEGG or MetaCyc, so a group may be only a fragment of its pathway.

1. ATP:D-glucose 6-phosphotransferase (rxn00216), EC 2.7.1.1, 2.7.1.2
   ATP + D-Glucose → ADP + D-glucose-6-phosphate  (cytosol)

2. 1D-myo-Inositol 3-phosphate phosphahydrolase (rxn00883), EC 3.1.3.25
   H2O + Inositol 3-phosphate → Phosphate + H+ + L-Inositol  (cytosol)

3. dTTP:alpha-D-glucose-1-phosphate thymidylyltransferase (rxn01675), EC 2.7.7.24, 2.7.7.33
   Glucose-1-phosphate + TTP ⇌ PPi + dTDPglucose  (cytosol)

4. dTDPglucose 4,6-hydro-lyase (rxn01997), EC 4.2.1.46
   dTDPglucose → H2O + dTDP-4-oxo-6-deoxy-D-glucose  (cytosol)

5. dTDP-4-dehydro-6-deoxy-D-glucose 3,5-epimerase (rxn02000), EC 5.1.3.13
   dTDP-4-oxo-6-deoxy-D-glucose ⇌ dTDP-4-oxo-L-rhamnose  (cytosol)

6. dTDP-6-deoxy-L-mannose:NADP+ 4-oxidoreductase (rxn02003), EC 1.1.1.133
   NADPH + H+ + dTDP-4-oxo-L-rhamnose → NADP + dTDP-rhamnose  (cytosol)